benzimidazolyl adenosylcobamide biosynthesis from adenosylcobinamide-GDP in an organism or community that the file does not name
Subsystem of Andres (Talon-Jost/SynCom), a genome-scale metabolic model of an organism or community that the file does not name. It holds 6 reactions and 2 genes.

- Nicotinate ribonucleotide + Dimethylbenzimidazole ⇌ H+ + Niacin + alpha-Ribazole 5'-phosphate in the cytosol. Nicotinate-nucleotide:dimethylbenzimidazole phospho-D-ribosyltransferase (EC 2.4.2.21), encoded by gnl_DSMZ_unitig_0_quiver_consensus_5089269_5088217. KEGG R04148; MetaNetX MNXR101979.
- H2O + alpha-Ribazole 5'-phosphate → Phosphate + alpha-Ribazole in the cytosol. alpha-ribazole 5-phosphate phosphatase (EC 3.1.3.73), no gene assigned. KEGG R04594; MetaNetX MNXR104116.
- alpha-Ribazole + Adenosylcobinamide-GDP ⇌ H+ + GMP + Calomide in the cytosol. Adenosylcobalamin 5'-phosphate synthase (EC 2.7.8.26), encoded by gnl_DSMZ_unitig_0_quiver_consensus_5087640_5086972. KEGG R05223; MetaNetX MNXR95469.
- Nicotinate ribonucleotide + 5-hydroxybenzimidazole → H+ + Niacin + N1-(5-Phospho-alpha-D-ribosyl)-5-hydroxybenzimidazole in the cytosol. Nicotinate-nucleotide 5-hydroxybenzimidazole phosphoribosyltransferase (EC 2.4.2.21), encoded by gnl_DSMZ_unitig_0_quiver_consensus_5089269_5088217.
- Adenosylcobinamide-GDP + N1-(5-Phospho-alpha-D-ribosyl)-5-hydroxybenzimidazole → H+ + GMP + Coalpha-[alpha-(5-hydroxybenzimidazolyl)]-Cobeta-adenosylcobamide 5'-phosphate in the cytosol. adenosylcobinamide-GDP ribazoletransferase (EC 2.7.8.26), encoded by gnl_DSMZ_unitig_0_quiver_consensus_5087640_5086972.
- H2O + Coalpha-[alpha-(5-hydroxybenzimidazolyl)]-Cobeta-adenosylcobamide 5'-phosphate → Phosphate + Coalpha-[alpha-(5-hydroxybenzimidazolyl)]-Cobeta-adenosylcobamide in the cytosol. adenosylcobalamin/?-ribazole phosphatase (EC 3.1.3.73), no gene assigned.